One subsystem of 1114_or_mb1_mdr_rdr_dp_mb2_lib_bz_fix (JorgeAEP/JorgeEspejel_MasterThesis), a genome-scale metabolic model of an organism or community that the file does not name: 8 reactions and 1 gene.
The model file names no subsystems; reactions are grouped by the subsystem or pathway that their identifiers have in BiGG, VMH, KEGG or MetaCyc, so a group may be only a fragment of its pathway.

1. Lipoteichoic acid synthesis  n24   linked  glucose substituted
   2400 UDPglucose + 2400 CDPglycerol + Diglucosyl 1 2 diacylglycerol → 2400 CMP + 4800 H+ + 2400 UDP + Lipoteichoic acid n24 linked glucose substituted  (cytosol)
   MetaNetX MNXR143188

2. Lipoteichoic acid synthesis  n24   linked  N acetylglucosamine substituted
   2400 UDP-N-acetyl-D-glucosamine + 2400 CDPglycerol + Diglucosyl 1 2 diacylglycerol → 2400 CMP + 4800 H+ + 2400 UDP + Lipoteichoic acid n24 linked N acetyl D glucosamine  (cytosol)
   MetaNetX MNXR101086

3. Lipoteichoic acid synthesis  n24   unliked  D alanine substituted
   2400 D-Alanine + 2400 ATP + 2400 H2O + 2400 CDPglycerol + Diglucosyl 1 2 diacylglycerol → 2400 AMP + 2400 CMP + 4800 H+ + 2400 Diphosphate + Lipoteichoic acid n24 linked D alanine substituted  (cytosol)
   MetaNetX MNXR101087

4. Lipoteichoic acid synthesis  n24   linked  unsubstituted
   2400 CDPglycerol + Diglucosyl 1 2 diacylglycerol → 2400 CMP + 2400 H+ + Lipoteichoic acid n24 linked unsubstituted  (cytosol)
   MetaNetX MNXR101088

5. Peptidoglycan subunit synthesis
   Undecaprenyl-diphospho-N-acetylmuramoyl-(N-acetylglucosamine)-L-alanyl-gamma-D-glutamyl-L-lysyl-D-alanyl-D-alanine → H+ + Peptidoglycan subunit of Bacillus subtilis C40H62N8O21 + Undecaprenyl diphosphate  (cytosol)
   MetaNetX MNXR143307

6. Glycerol teichoic acid  n45   unlinked  unsubstituted
   45 CDPglycerol + UDP-N-acetyl-D-glucosamine + UDP-N-acetyl-D-mannosamine → 45 CMP + Glycerol teichoic acid n45 unlinked unsubstituted + 46 H+ + UDP + UMP  (cytosol)
   Genes: OCMEHE_01722
   MetaNetX MNXR143403

7. Glycerol teichoic acid  n45   unlinked  D ala substituted
   45 D-Alanine + 45 ATP + 45 CDPglycerol + 45 H2O + UDP-N-acetyl-D-glucosamine + UDP-N-acetyl-D-mannosamine → 45 AMP + 45 CMP + Glycerol teichoic acid n45 unlinked D ala substituted + 91 H+ + 45 Diphosphate + UDP + UMP  (cytosol)
   Genes: OCMEHE_01722
   MetaNetX MNXR143405

8. Glycerol teichoic acid  n45   unlinked  glucose substituted
   45 CDPglycerol + H2O + UDP-N-acetyl-D-glucosamine + UDP-N-acetyl-D-mannosamine + 45 UDPglucose → 45 CMP + Glycerol teichoic acid n45 unlinked glucose substituted + 91 H+ + 46 UDP + UMP  (cytosol)
   Genes: OCMEHE_01722
   MetaNetX MNXR143407

Subsystem: Cell wall